Chloroalkane and chloroalkene degradation - Streptococcus pneumoniae D39 (virulent serotype 2)
KEGG pathway spd00625
Organism: Streptococcus pneumoniae D39 (virulent serotype 2) (Prokaryotes > Bacteria > Bacilli > Streptococcus)
Genes are placed on KEGG's reference pathway by orthology. The organism may not use every step.
Class: Metabolism > Xenobiotics biodegradation and metabolism

## Reactions
trans-3-Chloro-2-propene-1-ol => trans-3-Chloroallyl aldehyde. trans-3-Chloro-2-propene-1-ol + NAD+ <=> trans-3-Chloroallyl aldehyde + NADH + H+ (R05233, EC 1.1.1.1). Catalysed by acetaldehyde dehydrogenase / alcohol dehydrogenase: SPD_1834; alcohol dehydrogenase, propanol-preferring: SPD_0265.
cis-3-Chloro-2-propene-1-ol => cis-3-Chloroallyl aldehyde. cis-3-Chloro-2-propene-1-ol + NAD+ <=> cis-3-Chloroallyl aldehyde + NADH + H+ (R05234, EC 1.1.1.1). Catalysed by acetaldehyde dehydrogenase / alcohol dehydrogenase: SPD_1834; alcohol dehydrogenase, propanol-preferring: SPD_0265.
